One carbon pool by folate in Acinetobacter baumannii strain 470.3357
Subsystem of iCN718 strain model 470.3357, a genome-scale metabolic model of Acinetobacter baumannii strain 470.3357. It holds 9 reactions and 7 genes.

reaction | equation | compartment | EC | gene rule | PMID
Methylenetetrahydrofolate dehydrogenase (NADP) | 5,10-Methylenetetrahydrofolate + NADP+ ⇌ 5,10-Methenyltetrahydrofolate + NADPH | cytosol | 1.5.1.5 | ABAYE0812 | -
Methenyltetrahydrofolate cyclohydrolase | H2O + 5,10-Methenyltetrahydrofolate → 10-Formyltetrahydrofolate + H+ | cytosol | 1.5.1.15, 3.5.4.9 | ABAYE0812 | -
Methenyltetrahydrofolate cyclohydrolase | H2O + 5,10-Methenyltetrahydrofolate ⇌ 10-Formyltetrahydrofolate | cytosol | 1.5.1.15, 3.5.4.9 | ABAYE0812 | -
Formyltetrahydrofolate deformylase | 10-Formyltetrahydrofolate + H2O → Formate + H+ + 5,6,7,8-Tetrahydrofolate | cytosol | 3.5.1.10 | ABAYE3322 | -
Dihydrofolate reductase | 7,8-Dihydrofolate + H+ + NADPH ⇌ NADP+ + 5,6,7,8-Tetrahydrofolate | cytosol | 1.5.1.3 | ABAYE3315 or ABAYE3644 | -
5 10 methylenetetrahydrofolatereductase  NADPH | 2 H+ + 5,10-Methylenetetrahydrofolate + NADPH → 5-Methyltetrahydrofolate + NADP+ | cytosol | 1.5.1.20 | ABAYE1141 or ABAYE1792 | -
5,10-methylenetetrahydrofolate reductase (NADH) | 2 H+ + 5,10-Methylenetetrahydrofolate + NADH ⇌ 5-Methyltetrahydrofolate + NAD+ | cytosol | 1.5.1.20 | ABAYE1141 or ABAYE1792 | -
Thymidylate synthase | DUMP C9H11N2O8P + 5,10-Methylenetetrahydrofolate → 7,8-Dihydrofolate + DTMP C10H13N2O8P | cytosol | 2.1.1.45 | ABAYE3314 | -
Dihydrofolate reductase (NAD+) | 7,8-Dihydrofolate + H+ + NADH → NAD+ + 5,6,7,8-Tetrahydrofolate | cytosol | 1.5.1.3 | ABAYE3315 or ABAYE3644 | -

Genes: ABAYE3315, ABAYE3644, ABAYE0812, ABAYE1141, ABAYE1792, ABAYE3314, ABAYE3322